Pathway: Arginine biosynthesis - Bacillus thuringiensis serovar thuringiensis IS5056
KEGG pathway btht00220
Organism: Bacillus thuringiensis serovar thuringiensis IS5056 (Prokaryotes > Bacteria > Bacilli > Bacillus)
The steps and any description are KEGG's general ones. This genome's genes are matched to them by orthology.
Only part of this genome's gene assignments is listed here.
Class: Metabolism > Amino acid metabolism

Arginine biosynthesis, ornithine => arginine (module M00844, complete in this genome):
Step 1: Carbamoyl phosphate + L-Ornithine => L-Citrulline. Carbamoyl phosphate + L-Ornithine <=> Orthophosphate + L-Citrulline (R01398, EC 2.1.3.3). Catalysed by ornithine carbamoyltransferase: H175_ch4211.
Step 2: L-Citrulline + L-Aspartate => N-(L-Arginino)succinate. ATP + L-Citrulline + L-Aspartate <=> AMP + Diphosphate + N-(L-Arginino)succinate (R01954, EC 6.3.4.5). Catalysed by argininosuccinate synthase: H175_ch4726.
Step 3: N-(L-Arginino)succinate => L-Arginine + Fumarate. N-(L-Arginino)succinate <=> Fumarate + L-Arginine (R01086, EC 4.3.2.1). Catalysed by argininosuccinate lyase: H175_ch3551, H175_ch4725.

Further reactions:
N-Acetyl-L-glutamate => N-Acetyl-L-glutamate 5-phosphate. ATP + N-Acetyl-L-glutamate <=> ADP + N-Acetyl-L-glutamate 5-phosphate (R02649, EC 2.7.2.8). Catalysed by acetylglutamate kinase: H175_ch4213.
N-Acetyl-L-glutamate 5-semialdehyde => N-Acetylornithine. N-Acetylornithine + 2-Oxoglutarate <=> N-Acetyl-L-glutamate 5-semialdehyde + L-Glutamate (R02283, EC 2.6.1.11). Catalysed by acetylornithine/N-succinyldiaminopimelate aminotransferase: H175_ch3055, H175_ch4212.
Ammonia => L-Glutamine. ATP + L-Glutamate + Ammonia <=> ADP + Orthophosphate + L-Glutamine (R00253, EC 6.3.1.2). Catalysed by glutamine synthetase: H175_ch3700.
L-Arginine => L-Ornithine + Urea. L-Arginine + H2O <=> L-Ornithine + Urea (R00551, EC 3.5.3.1). Catalysed by arginase: H175_ch0150.
Ammonia <=> Carbamoyl phosphate. ATP + Ammonia + HCO3- <=> ADP + Carbamoyl phosphate + H2O (R00150, EC 2.7.2.2). Catalysed by carbamate kinase: H175_ch0353.
L-Arginine <=> L-Citrulline. 2 L-Arginine + 3 Reduced flavodoxin + 4 Oxygen <=> 2 L-Citrulline + 2 Nitric oxide + 3 Oxidized flavodoxin + 4 H2O (R11711, EC 1.14.14.47). Catalysed by nitric-oxide synthase, bacterial: H175_ch5579.
L-Glutamine => Ammonia. L-Glutamine + H2O <=> L-Glutamate + Ammonia (R00256, EC 3.5.1.2). Catalysed by glutaminase: H175_ch0424, H175_ch2462; phosphoribosylformylglycinamidine synthase subunit PurQ / glutaminase: H175_ch0270.
2-Oxoglutarate => L-Glutamate. L-Aspartate + 2-Oxoglutarate <=> Oxaloacetate + L-Glutamate (R00355, EC 2.6.1.1). Catalysed by aspartate aminotransferase: H175_ch1490.

Modules complete in this genome:
Ornithine biosynthesis, glutamate => ornithine (M00028)
Arginine biosynthesis, ornithine => arginine (M00844)
